One subsystem of MEint885_SEED_model (celawson87/reverseEcology), a genome-scale metabolic model of an organism or community that the file does not name: 5 reactions and 4 genes.
The model file names no subsystems; reactions are grouped by the subsystem or pathway that their identifiers have in BiGG, VMH, KEGG or MetaCyc, so a group may be only a fragment of its pathway.

- UDP-N-acetylmuramoyl-L-alanyl-D-glutamyl-6-carboxy-L-lysyl-D-alanyl- D-alanine + Undecaprenylphosphate <=> Undecaprenyl-diphospho-N-acetylmuramoyl-L-alanyl-D-glutamyl-meso-2-6-diaminopimeloyl-D-alanyl-D-alanine + UMP in the cytosol_0. UDPMurAc(oyl-L-Ala-D-gamma-Glu-L-Lys-D-Ala-D-Ala):undecaprenyl- (EC 2.7.8.13), encoded by kb|g.261705.CDS.646 or kb|g.261705.CDS.222.
- UDPMurAc(oyl-L-Ala-D-gamma-Glu-L-Lys-D-Ala-D-Ala) + Undecaprenylphosphate <=> UMP + MurAc(oyl-L-Ala-D-gamma-Glu-L-Lys-D-Ala-D-Ala)-diphospho- undecaprenol in the cytosol_0. UDPMurAc(oyl-L-Ala-D-gamma-Glu-L-Lys-D-Ala-D-Ala):undecaprenyl- (EC 2.7.8.13), encoded by kb|g.261705.CDS.646 or kb|g.261705.CDS.222.
- MurAc(oyl-L-Ala-D-gamma-Glu-L-Lys-D-Ala-D-Ala)-diphospho- undecaprenol + UDP-N-acetylglucosamine <=> UDP + Undecaprenyl-diphospho-N-acetylmuramoyl-(N-acetylglucosamine)-L-alanyl-gamma-D-glutamyl-L-lysyl-D-alanyl-D-alanine in the cytosol_0. UDP-N-acetylglucosamine-N-acetylmuramyl-(pentapeptide)pyrophosphoryl-undecaprenol N-acetylglucosamine transferase (EC 2.4.1.227), encoded by kb|g.261705.CDS.225.
- ATP + NH3 + Undecaprenyl-diphospho-N-acetylmuramoyl-(N-acetylglucosamine)-L-alanyl-gamma-D-glutamyl-L-lysyl-D-alanyl-D-alanine => H+ + Phosphate + Undecaprenyl-diphospho-N-acetylmuramoyl-(N-acetylglucosamine)-L-alanyl-D-isoglutaminyl-L-lysyl-D-alanyl-D-alanine + ADP in the cytosol_0. Undecaprenyl-diphospho-N-acetylmuramoyl-(N-acetylglucosamine)- (EC 6.3.1.2), encoded by kb|g.261705.CDS.29.
- Undecaprenyl-diphospho-N-acetylmuramoyl-L-alanyl-D-glutamyl-meso-2-6-diaminopimeloyl-D-alanyl-D-alanine + UDP-N-acetylglucosamine <=> UDP + Undecaprenyl-diphospho-N-acetylmuramoyl--N-acetylglucosamine-L-ala-D-glu-meso-2-6-diaminopimeloyl-D-ala-D-ala in the cytosol_0. UDP-N-acetylglucosamine-N-acetylmuramyl-(pentapeptide)pyrophosphoryl-undecaprenol N-acetylglucosamine transferase (EC 2.4.1.227), encoded by kb|g.261705.CDS.225.

Genes: kb|g.261705.CDS.29, kb|g.261705.CDS.225, kb|g.261705.CDS.646, kb|g.261705.CDS.222

Subsystem: Peptidoglycan biosynthesis